Streptomycin biosynthesis in Acidithiobacillus caldus
Subsystem of Acidithiobacillus_caldus_AC_TK_SEED_model (wupeng1998/Acidithiobacillus-Ameehan), a genome-scale metabolic model of Acidithiobacillus caldus. It holds 6 reactions and 7 genes.
The model file names no subsystems; reactions are grouped by the subsystem or pathway that their identifiers have in BiGG, VMH, KEGG or MetaCyc, so a group may be only a fragment of its pathway.

1. dTTP:alpha-D-glucose-1-phosphate thymidylyltransferase (rxn01675_c0), EC 2.7.7.24
   Glucose-1-phosphate + TTP ⇌ PPi + dTDPglucose  (cytosol_0)
   Genes: fig|6666666.949552.peg.434

2. dTDPglucose 4,6-hydro-lyase (rxn01997_c0), EC 4.2.1.46
   dTDPglucose → H2O + dTDP-4-oxo-6-deoxy-D-glucose  (cytosol_0)
   Genes: fig|6666666.949552.peg.431

3. dTDP-4-dehydro-6-deoxy-D-glucose 3,5-epimerase (rxn02000_c0), EC 5.1.3.13
   dTDP-4-oxo-6-deoxy-D-glucose ⇌ dTDP-4-oxo-L-rhamnose  (cytosol_0)
   Genes: fig|6666666.949552.peg.433

4. dTDP-6-deoxy-L-mannose:NADP+ 4-oxidoreductase (rxn02003_c0), EC 1.1.1.133
   NADP + dTDP-rhamnose ⇌ NADPH + H+ + dTDP-4-oxo-L-rhamnose  (cytosol_0)
   Genes: fig|6666666.949552.peg.432 or fig|6666666.949552.peg.432

5. 1D myo Inositol 3 phosphate phosphohydrolase (rxn00883_c0), EC 3.1.3.25
   H2O + Inositol 3-phosphate → Phosphate + L-Inositol  (cytosol_0)
   Genes: fig|6666666.949552.peg.2304 or fig|6666666.949552.peg.1121

6. ATP:streptomycin 6-phosphotransferase (rxn01593_c0), EC 2.7.1.72
   ATP + Streptomycin ⇌ ADP + Streptomycin 6-phosphate  (cytosol_0)
   Genes: fig|6666666.949552.peg.102

Genes: fig|6666666.949552.peg.433, fig|6666666.949552.peg.431, fig|6666666.949552.peg.434, fig|6666666.949552.peg.2304, fig|6666666.949552.peg.1121, fig|6666666.949552.peg.102, fig|6666666.949552.peg.432